A. balhimycina genome-scale model (Fxe/biomodels): Sulfur metabolism
Organism: an organism or community that the file does not name
9 reactions and 8 genes.

1. homoserine O-acetyltransferase (433), EC 2.3.1.31
   ACCOA + HSER -> COA + OAHSER  (cytoplasm)
   Genes: Contig1854.orf6

2. cysteine synthase (434), EC 2.5.1.47
   ASER + H2S -> AC + CYS  (cytoplasm)
   Genes: Contig1916.orf7

3. cystathionine gamma-synthase (437), EC 2.5.1.48
   CYS + OSLHSER -> LLCT + SUCC  (cytoplasm)
   Genes: Contig2006.orf9

4. cysteine synthase (435), EC 2.5.1.47
   ASER + H2S -> AC + CYS  (cytoplasm)
   Genes: Contig2006.orf13

5. cysteine synthase (436), EC 2.5.1.47
   ASER + H2S -> AC + CYS  (cytoplasm)
   Genes: Contig2120.orf7

6. sulfate adenylyltransferase (438), EC 2.7.7.4
   ATP + SLF -> APS + PPI  (cytoplasm)
   Genes: Contig1542.orf3

7. adenylyl-sulfate kinase (431), EC 2.7.1.25
   APS + ATP -> ADP + PAPS  (cytoplasm)
   Genes: Contig1542.orf4

8. phosphoadenylyl-sulfate reductase (thioredoxin) (432), EC 1.8.4.8
   APS + RTHIO -> AMP + OTHIO + SO3  (cytoplasm)
   Genes: Contig1839.orf3

9. sulfate adenylyltransferase (439), EC 2.7.7.4
   ATP + SLF -> APS + PPI  (cytoplasm)
   Genes: Contig1542.orf4

Genes: Contig1542.orf4, Contig1839.orf3, Contig1854.orf6, Contig1916.orf7, Contig2006.orf13, Contig2120.orf7, Contig2006.orf9, Contig1542.orf3